Organism: Bos taurus
Category: Metabolic

Summary:
A triglyceride (TG, triacylglycerol, TAG, or triacylglyceride) is an ester derived from glycerol and three fatty acids. Triglycerides are the main constituents of body fat in humans and other animals, as well as vegetable fat. They are also present in the blood to enable the bidirectional transference of adipose fat and blood glucose from the liver, and are a major component of human skin oils (Wikipedia). De novo biosynthesis of triglycerides is also known as the phosphatidic acid pathway, and it is mainly associated with the liver and adipose tissue. All membrane-localized enzymes are coloured dark green in the image. First, dihydroxyacetone phosphate (or glycerone phosphate) from glycolysis is used by the cytosolic enzyme glycerol-3-phosphate dehydrogenase [NAD(+)] to synthesize sn-glycerol 3-phosphate. Second, the mitochondrial outer membrane enzyme glycerol-3-phosphate acyltransferase esterifies an acyl-group to the sn-1 position of sn-glycerol 3-phosphate to form 1-acyl-sn-glycerol 3-phosphate (lysophosphatidic acid or LPA). The next three steps are localized to the endoplasmic reticulum membrane. The enzyme 1-acyl-sn-glycerol-3-phosphate acyltransferase converts LPA into phosphatidic acid (1,2-diacyl-sn-glycerol 3-phosphate) by esterifying an acyl-group to the sn-2 position of the glycerol backbone. Next, magnesium-dependent phosphatidate phosphatase catalyzes the conversion of phosphatidic acid into diacylglycerol. Last, the enzyme diacylglycerol O-acyltransferase synthesizes triacylglycerol from diacylglycerol and a fatty acyl-CoA.

Proteins:
Glycerol-3-phosphate dehydrogenase [NAD(+)], cytoplasmic (GPD1, Q5EA88); Dihydroxyacetone phosphate acyltransferase (GNPAT, A4IF87); Lipin 1 (LPIN1, E1BPE8); Diacylglycerol O-acyltransferase 1 (DGAT1, Q8MK44); 1-acyl-sn-glycerol-3-phosphate acyltransferase alpha (AGPAT1, Q95JH2)

Metabolites:
Coenzyme A; DG(18:1(11Z)/22:0/0:0); Dihydroxyacetone phosphate; Docosahexaenoyl-CoA; Docosanoyl-CoA; Glycerol 3-phosphate; Hydrogen Ion; LPA(18:1(11Z)/0:0); NAD; NADH; PA(18:1(11Z)/22:0); Phosphate; TG(18:1(11Z)/22:0/22:6(4Z,7Z,10Z,13Z,16Z,19Z)); Water; cis-Vaccenoyl-CoA

Reactions and transport:
1. NADH + Dihydroxyacetone phosphate + Hydrogen Ion => NAD + Glycerol 3-phosphate; enzyme: Glycerol-3-phosphate dehydrogenase [NAD(+)], cytoplasmic (GPD1)
2. Glycerol 3-phosphate + cis-Vaccenoyl-CoA => Coenzyme A + LPA(18:1(11Z)/0:0); enzyme: Dihydroxyacetone phosphate acyltransferase (GNPAT)
3. Transport: LPA(18:1(11Z)/0:0) [Mitochondrial Outer Membrane] => LPA(18:1(11Z)/0:0) [Endoplasmic Reticulum Membrane]
4. Docosanoyl-CoA + LPA(18:1(11Z)/0:0) => Coenzyme A + PA(18:1(11Z)/22:0); enzyme: 1-acyl-sn-glycerol-3-phosphate acyltransferase alpha (AGPAT1)
5. PA(18:1(11Z)/22:0) + Water => DG(18:1(11Z)/22:0/0:0) + Phosphate; enzyme: Lipin 1 (LPIN1)
6. Docosahexaenoyl-CoA + DG(18:1(11Z)/22:0/0:0) => Coenzyme A + TG(18:1(11Z)/22:0/22:6(4Z,7Z,10Z,13Z,16Z,19Z)); enzyme: Diacylglycerol O-acyltransferase 1 (DGAT1)

Linked pathways:
Glycolysis via Dihydroxyacetone phosphate

Pathway: De Novo Triacylglycerol Biosynthesis TG(18:1(11Z)/22:0/22:6(4Z,7Z,10Z,13Z,16Z,19Z)) (SMP0075087, PW076103)